AGORA 1.03 Olsenella uli DSM 7084: Propanoate metabolism
Organism: Olsenella uli DSM 7084
8 reactions and 12 genes.

- 2-Hydroxybutyrate + Nicotinamide adenine dinucleotide <=> 2-Oxobutanoate + proton + Nicotinamide adenine dinucleotide - reduced in the cytosol. 2-Hydroxybutyrate:NAD+ Oxidoreductase (EC 1.1.1.27), encoded by g.2670.peg.1037.
- 2-Oxobutanoate + Coenzyme A => Formate + Propanoyl-CoA in the cytosol. 2-Oxobutanoate formate lyase (EC 2.3.1, 2.3.1.54), encoded by g.2670.peg.98 or g.2670.peg.1762 or g.2670.peg.1386.
- hydrogenphosphate + Propanoyl-CoA => Coenzyme A + Propanoyl phosphate in the cytosol. Phosphate acetyltransferase (EC 2.3.1.222, 2.3.1.8), encoded by g.2670.peg.1590 or g.2670.peg.1368 or g.2670.peg.353.
- ADP + Propanoyl phosphate <=> ATP + propionate in the cytosol. Propionate kinase (EC 2.7.2.15), encoded by g.2670.peg.1715.
- (S)-methylmalonyl-CoA(5-) + pyruvate <=> Oxaloacetate + Propanoyl-CoA in the cytosol. S 2 Methyl 3 oxopropanoyl CoA pyruvate carboxyltransferase, encoded by g.2670.peg.30 or g.2670.peg.150.
- Malonyl-CoA + pyruvate <=> Acetyl-CoA + Oxaloacetate in the cytosol. Malonyl CoA pyruvate carboxytransferase, encoded by g.2670.peg.30 or g.2670.peg.150.
- acetoacetate + ATP + Coenzyme A => Acetoacetyl-CoA + AMP + Diphosphate in the cytosol. Acetoacetyl Coenzyme A:Acetate Coa-Transferase (EC 6.2.1.16), encoded by g.2670.peg.1191 and unknown gene.
- Coenzyme A + 3-oxopropanoate + Nicotinamide adenine dinucleotide phosphate <=> proton + Malonyl-CoA + Nicotinamide adenine dinucleotide phosphate - reduced in the cytosol. 3-Oxopropanoate:NADP+ oxidoreductase (decarboxylating, CoA-acetylating), encoded by g.2670.peg.1124.